One subsystem of filtered-Reactions.tbl (DriesClose/Validation-PaRMMoSaHN), a genome-scale metabolic model of an organism or community that the file does not name: 11 reactions and 3 genes.

1. Acetyl-CoA carbon-dioxide ligase, EC 2.1.3.15
   Acetyl-CoA + carboxybiotin => Malonyl-CoA + BIOT  (cytosol)
   Genes: BPNJPA_01085

2. Octanoyl-[acyl-carrier protein]:malonyl-[acyl-carrier-protein] C-acyltransferase (decarboxylating), EC 2.3.1.179, 2.3.1.41
   H+ + Octanoyl-ACP + Malonyl-acyl-carrierprotein- => CO2 + 3-oxodecanoyl-acp + ACP  (cytosol)
   Genes: BPNJPA_01105 or BPNJPA_01130

3. acetyl-CoA:[acyl-carrier-protein] S-acetyltransferase, EC 2.3.1.180
   Acetyl-CoA + ACP <=> CoA + Acetyl-ACP  (cytosol)
   Genes: BPNJPA_01130

4. Acyl-[acyl-carrier-protein]:malonyl-[acyl-carrier-protein] C-acyltransferase (decarboxylating), EC 2.3.1.179, 2.3.1.41
   H+ + Malonyl-acyl-carrierprotein- + Acetyl-ACP => CO2 + ACP + Acetoacetyl-ACP  (cytosol)
   Genes: BPNJPA_01105 or BPNJPA_01130

5. Tetradecanoyl-[acyl-carrier protein]:malonyl-[acyl-carrier-protein] C-acyltransferase (decarboxylating), EC 2.3.1.179, 2.3.1.41
   H+ + Malonyl-acyl-carrierprotein- + Myristoyl-ACP => CO2 + ACP + 3-oxohexadecanoyl-acp  (cytosol)
   Genes: BPNJPA_01105 or BPNJPA_01130

6. dodecanoyl-[acyl-carrier-protein]:malonyl-[acyl-carrier-protein] C-acyltransferase (decarboxylating), EC 2.3.1.179, 2.3.1.41
   H+ + Malonyl-acyl-carrierprotein- + Dodecanoyl-ACP => CO2 + ACP + 3-oxotetradecanoyl-acp  (cytosol)
   Genes: BPNJPA_01105 or BPNJPA_01130

7. butyryl-[acyl-carrier protein]:malonyl-[acyl-carrier-protein] C-acyltransferase (decarboxylating), EC 2.3.1.179, 2.3.1.41
   H+ + Malonyl-acyl-carrierprotein- + Butyryl-ACP => CO2 + ACP + 3-Oxohexanoyl-[acp]  (cytosol)
   Genes: BPNJPA_01105 or BPNJPA_01130

8. Decanoyl-[acyl-carrier protein]:malonyl-[acyl-carrier-protein] C-acyltransferase (decarboxylating), EC 2.3.1.179, 2.3.1.41
   H+ + Malonyl-acyl-carrierprotein- + Decanoyl-ACP => CO2 + ACP + 3-oxododecanoyl-acp  (cytosol)
   Genes: BPNJPA_01105 or BPNJPA_01130

9. hexanoyl-[acyl-carrier protein]:malonyl-[acyl-carrier-protein] C-acyltransferase (decarboxylating), EC 2.3.1.179, 2.3.1.41
   H+ + Malonyl-acyl-carrierprotein- + Hexanoyl-ACP => CO2 + ACP + 3-oxooctanoyl-acp  (cytosol)
   Genes: BPNJPA_01105 or BPNJPA_01130

10. Acetyl-CoA:carbon-dioxide ligase (ADP-forming), EC 2.1.3.15
   Acetyl-CoA + Carboxybiotin-carboxyl-carrier protein => Malonyl-CoA + Holo-[carboxylase]  (cytosol)
   Genes: BPNJPA_01085

11. beta-ketoacyl-ACP synthase (2), EC 2.3.1.180
   H+ + Acetyl-CoA + Malonyl-acyl-carrierprotein- => CO2 + CoA + Acetoacetyl-ACP  (cytosol)
   Genes: BPNJPA_01130

Genes: BPNJPA_01085, BPNJPA_01105, BPNJPA_01130

Subsystem: fatty acid biosynthesis initiation I